# Biotin metabolism - Pseudoalteromonas sp. CuT4-3
KEGG pathway pscu00780
Organism: Pseudoalteromonas sp. CuT4-3 (Prokaryotes > Bacteria > other Gammaproteobacteria > Pseudoalteromonas)
The steps and any description are KEGG's general ones. This genome's genes are matched to them by orthology.
Only part of this genome's gene assignments is listed here.
Class: Metabolism > Metabolism of cofactors and vitamins

Biotin (vitamin H or vitamin B7) is the essential cofactor of biotin-dependent carboxylases, such as pyruvate carboxylase and acetyl-CoA carboxylase. Mammals cannot synthesize biotin, while in bacteria, fungi, and plants it is synthesized from pimelate thioester through different pathways. In E. coli and many organisms, pimelate thioester is derived from malonyl-ACP. The pathway starts with the methylation to malonyl-ACP methyl ester, followed by the fatty acid chain elongation cycle to form pimeloyl-ACP methyl ester, which is then demethylated to form pimeloyl-ACP. Pimeloyl-ACP is converted to biotin through the final four steps in the biotin bicyclic ring assembly, which are conserved among biotin-producing organisms. In B. subtilis, biotin is derived from pimeloyl-ACP formed by oxidative cleavage of long-chain acyl-ACPs. Some bacteria synthesize biotin from pimeloyl-CoA derived from pimelate. Biotin is covalently attached to biotin-dependent carboxylase by biotin protein ligase, also known as holocarboxylase synthase in mammals, to form an active holocarboxylase. After degradation of the biotinylated carboxylase into biocytin, it is further degraded by biotinidase to release free biotin, which is recycled in holocarboxylase synthesis. Biotin is catabolized by beta-oxidation of the valeric acid side chain or oxidation of sulfur in the heterocyclic ring.

## Reactions
  Malonyl-[acp] methyl ester => 3-Ketoglutaryl-[acp] methyl ester. Malonyl-[acp] methyl ester + Malonyl-[acyl-carrier protein] <=> 3-Ketoglutaryl-[acp] methyl ester + CO2 + Acyl-carrier protein (R10115, EC 2.3.1.179, 2.3.1.41). Catalysed by 3-oxoacyl-[acyl-carrier-protein] synthase I: fabB (VOI46_11490); 3-oxoacyl-[acyl-carrier-protein] synthase II: fabF (VOI46_06630).
  Glutaryl-[acp] methyl ester => 3-Ketopimeloyl-[acp] methyl ester. Glutaryl-[acp] methyl ester + Malonyl-[acyl-carrier protein] <=> 3-Ketopimeloyl-[acp] methyl ester + CO2 + Acyl-carrier protein (R10119, EC 2.3.1.179, 2.3.1.41). Catalysed by 3-oxoacyl-[acyl-carrier-protein] synthase I: fabB; 3-oxoacyl-[acyl-carrier-protein] synthase II: fabF.
  Pimeloyl-[acyl-carrier protein] methyl ester => Pimeloyl-[acyl-carrier protein]. Pimeloyl-[acyl-carrier protein] methyl ester + H2O <=> Pimeloyl-[acyl-carrier protein] + Methanol (R09725, EC 3.1.1.85). Catalysed by pimeloyl-[acyl-carrier protein] methyl ester esterase: bioH (VOI46_15765).
